AGORA2 Streptococcus agalactiae 2603V R: Propanoate metabolism
Organism: Streptococcus agalactiae 2603V R
9 reactions and 14 genes.

1. 2-Hydroxybutyrate:NAD+ Oxidoreductase (2HBO), EC 1.1.1.27
   2-Hydroxybutyrate + Nicotinamide adenine dinucleotide <-> 2-Oxobutanoate + proton + Nicotinamide adenine dinucleotide - reduced  (cytosol)
   Genes: SAG0959 or SAG0128 or NP_687971.1

2. 2-Oxobutanoate formate lyase (OBTFL), EC 2.3.1.54
   2-Oxobutanoate + Coenzyme A -> Formate + Propanoyl-CoA  (cytosol)
   Genes: SAG1727 or SAG0331

3. Phosphate acetyltransferase (PTA2), EC 2.3.1.8
   hydrogenphosphate + Propanoyl-CoA -> Coenzyme A + Propanoyl phosphate  (cytosol)
   Genes: SAG1092

4. Propionate kinase (PPAKr), EC 2.7.2.1
   ADP + Propanoyl phosphate <-> ATP + Propionate  (cytosol)
   Genes: SAG0168 or NP_687203.1

5. S 2 Methyl 3 oxopropanoyl CoA pyruvate carboxyltransferase (PYRCT)
   (S)-methylmalonyl-CoA(5-) + Pyruvate <-> Oxaloacetate + Propanoyl-CoA  (cytosol)
   Genes: SAG1044 or NP_688054.1

6. Malonyl CoA pyruvate carboxytransferase (MALCOAPYRCT)
   Malonyl-CoA + Pyruvate <-> Acetyl-CoA + Oxaloacetate  (cytosol)
   Genes: SAG1044 or NP_688054.1

7. Acetoacetyl Coenzyme A:Acetate Coa-Transferase (AACOAT), EC 6.2.1.16
   Acetoacetate + ATP + Coenzyme A -> Acetoacetyl-CoA + AMP + Diphosphate  (cytosol)
   Genes: SAG0467 and unknown gene

8. ATP:branched-chain-fatty-acid 1-phosphotransferase (BFAPT)
   ATP + proton + Isobutyrate, 2-Methylpropanoate <-> 2-Methylpropanoyl phosphate + ADP  (cytosol)
   Genes: NP_687373.1

9. 3-Oxopropanoate:NADP+ oxidoreductase (decarboxylating, CoA-acetylating) (MMSAD5)
   Coenzyme A + 3-oxopropanoate + Nicotinamide adenine dinucleotide phosphate <-> proton + Malonyl-CoA + Nicotinamide adenine dinucleotide phosphate - reduced  (cytosol)
   Genes: SAG1051 or NP_688060.1